Thiobacillus_2-1 (MedicineAndTheMicrobiome/AnalysisTools): genome-scale metabolic model of an organism or community that the file does not name
File Thiobacillus_2-1.xml in the GitHub repository MedicineAndTheMicrobiome/AnalysisTools.

The model has 1159 reactions, 1063 metabolites and 0 genes. Metabolites by compartment: cytoplasm 965, extracellular 93, periplasm 5.

Subsystems (reactions, genes):
- Reactions with no subsystem: 1066, 0
- Exchange and demand reactions: 93, 0

Biomass reaction ecoli_biomass: 59.81 H2O_cytosolic + 59.81 ATP_cytosolic + 0.0017 NADPH_cytosolic + 0.00034 4-Hydroxy-benzylalcohol_cytosolic + 0.000345 CoA_cytosolic + 0.00908 Lipopolysaccharides, E coli + 0.00104 DNA, E coli + 0.00069 FAD_cytosolic + 0.0022 NADH_cytosolic + 0.02614 Peptidoglycan subunit, E coli + 0.00256 Phospholipids, E coli + 0.005088 Protein, E coli + 0.03527 Putrescine_cytosolic + 0.006566 RNA, E coli + 0.00713 Spermidine_cytosolic + 0.05 Tetrahydrofolate_cytosolic + 0.00034 TPP_cytosolic + 0.003 UDP-glucose_cytosolic => 59.81 Phosphate_cytosolic + 59.81 H_cytosolic + 59.81 ADP_cytosolic